PlantCoreMetabolism v2.0.0 (cropsinsilico/tissue-specific-FBA-models): removalofsuperoxideradicals
Organism: an organism or community that the file does not name
3 reactions.

reaction | equation | compartment | EC | gene rule | PMID
CATAL_RXN_x: CATAL-RXN:Catalase | 2 HYDROGEN-PEROXIDE => 2 H2O + OXYGEN-MOLECULE | peroxisome | 1.11.1.6 | - | -
SUPEROX_DISMUT_RXN_p: SUPEROX-DISMUT-RXN:Superoxide dismutase | 2 SUPER-OXIDE + 2 H+ => HYDROGEN-PEROXIDE + OXYGEN-MOLECULE | plastid | 1.15.1.1 | - | -
SUPEROX_DISMUT_RXN_c: SUPEROX-DISMUT-RXN:Superoxide dismutase | 2 SUPER-OXIDE + 2 H+ => OXYGEN-MOLECULE + HYDROGEN-PEROXIDE | cytoplasm | 1.15.1.1 | - | -